A KEGG organism pathway
Organism: Agarivorans sp. QJM3NY_29 (Prokaryotes > Bacteria > other Gammaproteobacteria > Agarivorans)
Projected from a reference pathway through KEGG orthologs, so not all of it need apply to this organism.
Only part of this genome's gene assignments is listed here.

Reactions:
Enzyme N6-(dihydrolipoyl)lysine => Enzyme N6-(lipoyl)lysine. Enzyme N6-(dihydrolipoyl)lysine + NAD+ <=> Enzyme N6-(lipoyl)lysine + NADH + H+ (R07618, EC 1.8.1.4). Catalysed by dihydrolipoyl dehydrogenase: lpdA (ACRRS0_11635).

This pathway is Valine, leucine and isoleucine degradation - Agarivorans sp. QJM3NY_29.
KEGG pathway agaq00280
Class: Metabolism > Amino acid metabolism
